v4.1.2 (Halion1/dFBA-Y.lipo): Purine metabolism
Organism: Yarrowia lipolytica
85 reactions and 52 genes.

- 3',5'-cyclic dAMP + H2O -> dAMP + H+ in the cytoplasm. 3',5'-cyclic-nucleotide phosphodiesterase (EC 3.1.4.53), encoded by YALI0A08041g. Reaction included due to orthology with S. cerevisiae gene, added by getModelFromHomology
- 3',5'-cyclic IMP + H2O -> H+ + IMP in the cytoplasm. 3',5'-cyclic-nucleotide phosphodiesterase (EC 3.1.4.53), encoded by YALI0A08041g. Reaction included due to orthology with S. cerevisiae gene, added by getModelFromHomology
- H2O + IMP -> inosine + phosphate in the cytoplasm. 5'-nucleotidase (IMP) (EC 3.1.3.99), encoded by YALI0E11913g. PMID 12735798. KEGG R01126. Reaction included due to orthology and bidirectional BLAST with S. cerevisiae gene, added by getModelFromHomology
- inosine + phosphate <-> alpha-D-ribose 1-phosphate + hypoxanthine in the cytoplasm. inosine phosphorylase (EC 2.4.2.1), encoded by YALI0F30129g. PMID 23670538. Reaction included due to orthology and bidirectional BLAST with S. cerevisiae gene, added by getModelFromHomology
- alpha-D-ribose 1-phosphate <-> ribose-5-phosphate in the cytoplasm. phosphopentomutase (EC 5.4.2.2, 5.4.2.7), encoded by YALI0E02090g or YALI0E02244g. Reaction included due to orthology and bidirectional BLAST with S. cerevisiae gene, added by getModelFromHomology
- ATP + ribose-5-phosphate -> AMP + H+ + PRPP in the cytoplasm. phosphoribosylpyrophosphate synthetase (EC 2.7.6.1), encoded by (YALI0E32351g and YALI0B00836g) or (YALI0F25047g and YALI0B13552g). PMID 10212224. Reaction included due to orthology and bidirectional BLAST with S. cerevisiae gene, added by getModelFromHomology, manual curated grRules
- adenine + PRPP -> AMP + diphosphate in the cytoplasm. adenine phosphoribosyltransferase (EC 2.4.2.7), encoded by YALI0D05797g. PMID 9864350. KEGG R00190. Reaction included due to orthology with S. cerevisiae gene, added by getModelFromHomology
- guanine + PRPP -> diphosphate + GMP in the cytoplasm. guanine phosphoribosyltransferase (EC 2.4.2.8), encoded by YALI0E16753g. KEGG R01229. Reaction included due to orthology and bidirectional BLAST with S. cerevisiae gene, added by getModelFromHomology
- ATP + GMP -> ADP + GDP in the cytoplasm. guanylate kinase (EC 2.7.4.8), encoded by YALI0C16434g. KEGG R00332. Reaction included due to orthology with S. cerevisiae gene, added by getModelFromHomology
- dATP + GMP <-> dADP + GDP in the cytoplasm. guanylate kinase (GMP:dATP) (EC 2.7.4.8), encoded by YALI0C16434g. Reaction included due to orthology with S. cerevisiae gene, added by getModelFromHomology
- ATP + dADP -> ADP + dATP in the cytoplasm. nucleoside diphosphate kinase (EC 2.7.4.6), encoded by YALI0F09229g. KEGG R01137. Reaction included due to orthology with S. cerevisiae gene, added by getModelFromHomology
- hypoxanthine + PRPP -> diphosphate + IMP in the cytoplasm. hypoxanthine phosphoribosyltransferase (Hypoxanthine) (EC 2.4.2.8), encoded by YALI0E16753g. KEGG R01132. Reaction included due to orthology and bidirectional BLAST with S. cerevisiae gene, added by getModelFromHomology
- GTP + IMP + L-aspartate -> adenylo-succinate + GDP + 2 H+ + phosphate in the cytoplasm. adenylosuccinate synthase (EC 6.3.4.4), encoded by YALI0E28963g. KEGG R01135. Reaction included due to orthology and bidirectional BLAST with S. cerevisiae gene, added by getModelFromHomology
- adenylo-succinate <-> AMP + fumarate in the cytoplasm. adenylosuccinate lyase (EC 4.3.2.2), encoded by YALI0B17402g. KEGG R01083. Reaction included due to orthology and bidirectional BLAST with S. cerevisiae gene, added by getModelFromHomology
- H2O + IMP + NAD -> H+ + NADH + xanthosine-5-phosphate in the cytoplasm. IMP dehydrogenase (EC 1.1.1.205), encoded by YALI0D21530g. PMID 11003640. KEGG R01130. Reaction included due to orthology and bidirectional BLAST with S. cerevisiae gene, added by getModelFromHomology
- ATP + H2O + L-glutamine + xanthosine-5-phosphate -> AMP + diphosphate + GMP + 2 H+ + L-glutamate in the cytoplasm. GMP synthase (EC 6.3.5.2), encoded by YALI0B16104g. KEGG R01231. Reaction included due to orthology and bidirectional BLAST with S. cerevisiae gene, added by getModelFromHomology
- phosphoribosyl-formamido-carboxamide <-> H2O + IMP in the cytoplasm. inosine monophosphate cyclohydrolase (EC 2.1.2.3, 3.5.4.10), encoded by YALI0D24409g. KEGG R01127. Reaction included due to orthology and bidirectional BLAST with S. cerevisiae gene, added by getModelFromHomology
- H2O + L-glutamine + PRPP -> 5-phosphoribosylamine + diphosphate + L-glutamate in the cytoplasm. phosphoribosylpyrophosphate amidotransferase (EC 2.4.2.14), encoded by YALI0B15304g. KEGG R01072. Reaction included due to orthology and bidirectional BLAST with S. cerevisiae gene, added by getModelFromHomology
- 5-phosphoribosylamine + ATP + L-glycine -> 5-phospho-ribosyl-glycineamide + ADP + H+ + phosphate in the cytoplasm. phosphoribosylglycinamidine synthetase (EC 6.3.3.1, 6.3.4.13), encoded by YALI0F21010g. KEGG R04144. Reaction included due to orthology and bidirectional BLAST with S. cerevisiae gene, added by getModelFromHomology
- 10-formyl-THF + 5-phospho-ribosyl-glycineamide -> 5'-phosphoribosyl-N-formylglycineamide + H+ + THF in the cytoplasm. glycinamide ribotide transformylase (EC 2.1.2.2), encoded by YALI0D03069g. KEGG R04325. Reaction included due to orthology and bidirectional BLAST with S. cerevisiae gene, added by getModelFromHomology
- 5'-phosphoribosyl-N-formylglycineamide + ATP + H2O + L-glutamine -> 5'-phosphoribosyl-N-formylglycineamidine + ADP + H+ + L-glutamate + phosphate in the cytoplasm. 5'-phosphoribosylformyl glycinamidine synthetase (EC 6.3.5.3), encoded by YALI0F30019g. KEGG R04463. Reaction included due to orthology and bidirectional BLAST with S. cerevisiae gene, added by getModelFromHomology
- 5'-phosphoribosyl-N-formylglycineamidine + ATP -> 5'-phosphoribosyl-5-aminoimidazole + ADP + 2 H+ + phosphate in the cytoplasm. phopshoribosylaminoimidazole synthetase (EC 6.3.3.1, 6.3.4.13), encoded by YALI0F21010g. KEGG R04208. Reaction included due to orthology and bidirectional BLAST with S. cerevisiae gene, added by getModelFromHomology
- 5'-phosphoribosyl-5-aminoimidazole + ATP + CO2 + H2O -> ADP + H+ + phosphate + phosphoribosyl-carboxy-aminoimidazole in the cytoplasm. phosphoribosylaminoimidazole-carboxylase (EC 4.1.1.21), encoded by YALI0B23188g. KEGG R04209. Reaction included due to orthology and bidirectional BLAST with S. cerevisiae gene, added by getModelFromHomology
- ATP + L-aspartate + phosphoribosyl-carboxy-aminoimidazole -> 5'-phosphoribosyl-4-(N-succinocarboxamide)-5-aminoimidazole + ADP + H+ + phosphate in the cytoplasm. phosphoribosyl amino imidazolesuccinocarbozamide synthetase (EC 6.3.2.6), encoded by YALI0E33033g. KEGG R04591. Reaction included due to orthology and bidirectional BLAST with S. cerevisiae gene, added by getModelFromHomology
- 5'-phosphoribosyl-4-(N-succinocarboxamide)-5-aminoimidazole -> AICAR + fumarate in the cytoplasm. adenylosuccinate lyase (AICAR) (EC 4.3.2.2), encoded by YALI0B17402g. KEGG R04559. Reaction included due to orthology and bidirectional BLAST with S. cerevisiae gene, added by getModelFromHomology
- 10-formyl-THF + AICAR <-> phosphoribosyl-formamido-carboxamide + THF in the cytoplasm. phosphoribosylaminoimidazolecarboxamide formyltransferase (EC 2.1.2.3, 3.5.4.10), encoded by YALI0D24409g. KEGG R04560. Reaction included due to orthology and bidirectional BLAST with S. cerevisiae gene, added by getModelFromHomology
- 5-phospho-ribosyl-glycineamide + ATP + formate -> 5'-phosphoribosyl-N-formylglycineamide + ADP + phosphate in the cytoplasm. glycinamide ribonucleotide transformylase (EC 2.1.2.-), encoded by YALI0B23188g. Reaction curated by previous model reconstruction (iNL895, iYL619_PCP, etc.)
- guanosine + phosphate <-> alpha-D-ribose 1-phosphate + guanine in the cytoplasm. guanosine phosphorylase (EC 2.4.2.1), encoded by YALI0F30129g. PMID 23670538. Reaction included due to orthology and bidirectional BLAST with S. cerevisiae gene, added by getModelFromHomology
- guanine + H+ + H2O -> 9H-xanthine + ammonium in the cytoplasm. guanine deaminase (EC 3.5.4.3), encoded by YALI0E25740g. PMID 15565584. Reaction included due to orthology and bidirectional BLAST with S. cerevisiae gene, added by getModelFromHomology
- 9H-xanthine + H2O + NAD -> H+ + NADH + urate in the cytoplasm. xanthine dehydrogenase (EC 1.17.1.4), encoded by YALI0A06974g. Manual curation from iYali4
- H2O + oxygen + urate -> hydrogen peroxide + 5-hydroxyisourate in the cytoplasm. urate oxidase (EC 1.7.3.3), encoded by YALI0F09251g. Manual curation from iYali4
- H2O + 5-hydroxyisourate -> OHCU in the cytoplasm. hydroxyisourate hydrolase (EC 3.5.2.17), encoded by YALI0F22605g. Manual curation from iYali4
- OHCU <-> allantoin + CO2 in the cytoplasm. OHCU decarboxylase (EC 4.1.1.97), encoded by YALI0A01111g. Manual curation from iYali4
- allantoin + H2O <-> allantoate + H+ in the cytoplasm. allantoinase, reaction (EC 3.5.2.5), encoded by YALI0F23243g. PMID 4604238. KEGG R02424. Reaction included due to orthology and bidirectional BLAST with S. cerevisiae gene, added by getModelFromHomology
- allantoate + H2O <-> urea + ureidoglycolic acid in the cytoplasm. allantoate amidinohydrolase (EC 3.5.3.4), encoded by YALI0D18337g. PMID 4604238. Reaction included due to orthology and bidirectional BLAST with S. cerevisiae gene, added by getModelFromHomology
- 2 H+ + H2O + ureidoglycolic acid -> 2 ammonium + CO2 + glyoxylate in the cytoplasm. ureidoglycolate hydrolase (EC 4.3.2.3), encoded by YALI0F06710g. PMID 1776360. Reaction included due to orthology with S. cerevisiae gene, added by getModelFromHomology
- 3',5'-cyclic CMP + H2O -> CMP + H+ in the cytoplasm. 3',5'-cyclic-nucleotide phosphodiesterase (EC 3.1.4.53), encoded by YALI0A08041g. Reaction included due to orthology with S. cerevisiae gene, added by getModelFromHomology
- adenosine + ATP -> ADP + AMP + H+ in the cytoplasm. adenosine kinase (EC 2.7.1.20), encoded by YALI0F23463g. KEGG R00185. Reaction included due to orthology and bidirectional BLAST with S. cerevisiae gene, added by getModelFromHomology
- AMP + H+ + H2O -> ammonium + IMP in the cytoplasm. adenosine monophosphate deaminase (EC 3.5.4.6), encoded by YALI0E11495g. Reaction included due to orthology and bidirectional BLAST with S. cerevisiae gene, added by getModelFromHomology
- ATP -> 3',5'-cyclic AMP + diphosphate in the cytoplasm. adenylate cyclase (EC 4.6.1.1), encoded by YALI0B18759g. KEGG R00089. Reaction included due to orthology with S. cerevisiae gene, added by getModelFromHomology
- 3',5'-cyclic AMP + H2O -> AMP + H+ in the cytoplasm. 3',5'-cyclic-nucleotide phosphodiesterase (EC 3.1.4.17, 3.1.4.53), encoded by YALI0A08041g or YALI0E32527g. KEGG R00191. Reaction included due to orthology with S. cerevisiae gene, added by getModelFromHomology
- AMP + ATP -> 2 ADP in the cytoplasm. adenylate kinase (EC 2.7.4.3), encoded by YALI0B00704g. KEGG R00127. Reaction included due to bidirectional BLAST with S. cerevisiae gene, added by getModelFromHomology
- AMP + ATP -> 2 ADP in the mitochondrion. adenylate kinase (EC 2.7.4.10), encoded by YALI0F26521g. KEGG R00127. Reaction included due to orthology and bidirectional BLAST with S. cerevisiae gene, added by getModelFromHomology
- AMP + GTP <-> ADP + GDP in the mitochondrion. adenylate kinase (GTP) (EC 2.7.4.10), encoded by YALI0F26521g. Reaction included due to orthology and bidirectional BLAST with S. cerevisiae gene, added by getModelFromHomology
- ADP + ATP + H+ -> P(1),P(4)-bis(5'-adenosyl) tetraphosphate + phosphate in the cytoplasm. ATP adenylyltransferase (EC 2.7.7.5, 2.7.7.53), encoded by YALI0F30349g. KEGG R00126. Reaction included due to orthology with S. cerevisiae gene, added by getModelFromHomology
- H2O + P(1),P(4)-bis(5'-adenosyl) tetraphosphate <-> 2 ADP + 2 H+ in the cytoplasm. Ap4A hydrolase (EC 3.6.1.29), encoded by YALI0E32736g. KEGG R00125. Reaction curated in iYali4.0
- ATP [cytoplasm] + H2O [cytoplasm] -> ADP [cytoplasm] + H+ [extracellular] + phosphate [cytoplasm]. ATPase, cytosolic (EC 3.6.1.5, 3.6.3.6), encoded by YALI0B22066g. PMID 10409709. Reaction included due to orthology and bidirectional BLAST with S. cerevisiae gene, added by getModelFromHomology, manual curated grRules
- ADP + H2O -> AMP + H+ + phosphate in the cytoplasm. nucleoside diphosphatase (EC 3.6.1.5), encoded by YALI0C19712g. PMID 10409709. KEGG R00122. Reaction included due to orthology and bidirectional BLAST with S. cerevisiae gene, added by getModelFromHomology
- GDP + H2O -> GMP + H+ + phosphate in the cytoplasm. nucleoside diphosphatase (EC 3.6.1.5), encoded by YALI0C19712g. PMID 10409709. KEGG R00328. Reaction included due to orthology and bidirectional BLAST with S. cerevisiae gene, added by getModelFromHomology
- H2O + UDP -> H+ + phosphate + UMP in the cytoplasm. nucleoside diphosphatase (EC 3.6.1.5), encoded by YALI0C19712g. PMID 10409709. KEGG R00155. Reaction included due to orthology and bidirectional BLAST with S. cerevisiae gene, added by getModelFromHomology
- ATP + dTDP -> ADP + dTTP in the cytoplasm. nucleoside diphosphate kinase (EC 2.7.4.6), encoded by YALI0F09229g. KEGG R02093. Reaction included due to orthology with S. cerevisiae gene, added by getModelFromHomology
- ATP + GDP -> ADP + GTP in the cytoplasm. nucleoside diphosphate kinase (EC 2.7.4.6), encoded by YALI0F09229g. KEGG R00330. Reaction included due to orthology with S. cerevisiae gene, added by getModelFromHomology
- ATP + dIDP <-> ADP + dITP in the cytoplasm. nucleoside diphosphate kinase (EC 2.7.4.6), encoded by YALI0F09229g. KEGG R03530. Reaction included due to orthology with S. cerevisiae gene, added by getModelFromHomology
- dITP + H2O -> diphosphate + H+ + 2'-deoxyinosine-5-phosphate in the cytoplasm. 2'-Deoxyinosine-5'-triphosphate pyrophosphohydrolase (EC 3.6.1.19), encoded by YALI0B22924g. Reaction included from KEGG
- ATP + dUDP <-> ADP + dUTP in the cytoplasm. nucleoside diphosphate kinase (EC 2.7.4.6), encoded by YALI0F09229g. KEGG R02331. Reaction included due to orthology with S. cerevisiae gene, added by getModelFromHomology
- GTP + H2O -> GDP + H+ + phosphate in the cytoplasm. nucleoside triphosphatase (EC 3.6.1.5), encoded by YALI0C19712g. PMID 10409709. Reaction included due to orthology and bidirectional BLAST with S. cerevisiae gene, added by getModelFromHomology
- ATP + UDP -> ADP + UTP in the cytoplasm. nucleoside-diphosphate kinase (ATP:UDP) (EC 2.7.4.6), encoded by YALI0F09229g. KEGG R00156. Reaction included due to orthology with S. cerevisiae gene, added by getModelFromHomology
- H2O + UTP -> H+ + phosphate + UDP in the cytoplasm. nucleoside triphosphatase (EC 3.6.1.5), encoded by YALI0C19712g. PMID 10409709. KEGG R00159. Reaction included due to orthology and bidirectional BLAST with S. cerevisiae gene, added by getModelFromHomology
- D-glucose 6-phosphate <-> D-glucose 1-phosphate in the cytoplasm. phosphoglucomutase (EC 5.4.2.2), encoded by YALI0E02090g. PMID 18042468, 8119301. KEGG R08639. Reaction included due to orthology and bidirectional BLAST with S. cerevisiae gene, added by getModelFromHomology
- nicotinamide ribose + phosphate -> alpha-D-ribose 1-phosphate + H+ + nicotinamide in the cytoplasm. purine-nucleoside phosphorylase (EC 2.4.2.1, 2.4.2.28, 3.2.2.3), encoded by YALI0F03597g and YALI0B13420g and YALI0F30129g. PMID 17482543. Reaction included due to orthology and bidirectional BLAST with S. cerevisiae gene, added by getModelFromHomology
- guanosine + phosphate <-> alpha-D-ribose 1-phosphate + guanine in the mitochondrion. guanosine phosphorylase (EC 2.4.2.1), encoded by YALI0F30129g. PMID 23670538. Reaction included due to orthology and bidirectional BLAST with S. cerevisiae gene, added by getModelFromHomology
- ADP + H+ + phosphoenolpyruvate -> ATP + pyruvate in the cytoplasm. pyruvate kinase (EC 2.7.1.40), encoded by YALI0F09185g. PMID 6185493. KEGG R00200. Reaction included due to orthology and bidirectional BLAST with S. cerevisiae gene, added by getModelFromHomology
- ADP + TRX1 -> dADP + H2O + TRX1 disulphide in the cytoplasm. ribonucleotide reductase (EC 1.17.4.1), encoded by YALI0B03630g or YALI0D03333g or YALI0F31735g. KEGG R02017.
- ADP + TRX1 -> dADP + H2O + TRX1 disulphide in the nucleus. ribonucleotide reductase (EC 1.17.4.1), encoded by YALI0B03630g or YALI0D03333g or YALI0F31735g. KEGG R02017.
- CDP + TRX1 -> dCDP + H2O + TRX1 disulphide in the nucleus. ribonucleotide reductase (EC 1.17.4.1), encoded by YALI0B03630g or YALI0D03333g or YALI0F31735g. KEGG R02024.
- GDP + TRX1 -> dGDP + H2O + TRX1 disulphide in the cytoplasm. ribonucleotide reductase (EC 1.17.4.1), encoded by YALI0B03630g or YALI0D03333g or YALI0F31735g. KEGG R02019.
- ATP + dGMP <-> ADP + dGDP in the cytoplasm. deoxyguanylate kinase (dGMP:ATP) (EC 2.7.4.8), encoded by YALI0C16434g. KEGG R02090. Reaction included due to orthology with S. cerevisiae gene, added by getModelFromHomology
- ATP + dGDP -> ADP + dGTP in the cytoplasm. nucleoside diphosphate kinase (EC 2.7.4.6), encoded by YALI0F09229g. KEGG R01857. Reaction included due to orthology with S. cerevisiae gene, added by getModelFromHomology
- dGTP + H2O -> dGMP + diphosphate + H+ in the cytoplasm. 2'-Deoxyguanosine 5'-triphosphate diphosphohydrolase (EC 3.6.1.19), encoded by YALI0B22924g. Reaction included from KEGG
- GDP + TRX1 -> dGDP + H2O + TRX1 disulphide in the nucleus. ribonucleotide reductase (EC 1.17.4.1), encoded by YALI0B03630g or YALI0D03333g or YALI0F31735g. KEGG R02019.
- ATP + H+ + sulphate -> 5'-adenylyl sulfate + diphosphate in the cytoplasm. sulfate adenylyltransferase (EC 2.7.7.4), encoded by YALI0B08184g. PMID 197388. KEGG R00529. Reaction included due to orthology and bidirectional BLAST with S. cerevisiae gene, added by getModelFromHomology
- 5'-adenylyl sulfate + ATP -> 3'-phospho-5'-adenylyl sulfate + ADP + H+ in the cytoplasm. adenylyl-sulfate kinase (EC 2.7.1.25), encoded by YALI0E00418g. PMID 1654509. KEGG R00509. Reaction included due to orthology with S. cerevisiae gene, added by getModelFromHomology
- H2O + ADP-ribose -> AMP + 2 H+ + ribose-5-phosphate in the cytoplasm. ADP-ribose ribophosphohydrolase (EC 3.6.1.13), encoded by YALI0F26125g. Reaction curated by previous model reconstruction (iNL895, iYL619_PCP, etc.)
- GTP + H2O -> diphosphate + GMP + H+ in the cytoplasm. GTP diphosphohydrolase (diphosphate-forming); (EC 3.6.1.19), encoded by YALI0B22924g. Reaction included from KEGG
- GTP + H2O -> 3',5'-cyclic GMP + diphosphate + H+ in the cytoplasm. GTP diphosphate-lyase (cyclizing; 3',5'-cyclic-GMP-forming) (EC 4.6.1.1), encoded by YALI0B18759g. Reaction included from KEGG
- 3',5'-cyclic GMP + H2O -> GMP + H+ in the cytoplasm. 3',5'-cyclic-nucleotide phosphodiesterase (EC 3.1.4.53), encoded by YALI0A08041g. KEGG R01234. Reaction included due to orthology with S. cerevisiae gene, added by getModelFromHomology
- CDP + H2O -> CMP + H+ + phosphate in the cytoplasm. nucleoside diphosphatase (EC 3.6.1.5), encoded by YALI0C19712g. KEGG R00514. Reaction included due to orthology and bidirectional BLAST with S. cerevisiae gene, added by getModelFromHomology
- H2O + IDP -> H+ + IMP + phosphate in the cytoplasm. nucleoside diphosphatase (EC 3.6.1.5), encoded by YALI0C19712g. KEGG R00961. Reaction included due to orthology and bidirectional BLAST with S. cerevisiae gene, added by getModelFromHomology
- ATP + CDP -> ADP + CTP in the cytoplasm. nucleoside diphosphate kinase (EC 2.7.4.6), encoded by YALI0F09229g. KEGG R00570. Reaction included due to orthology with S. cerevisiae gene, added by getModelFromHomology
- CTP + H2O -> CDP + H+ + phosphate in the cytoplasm. nucleoside triphosphatase (EC 3.6.1.5), encoded by YALI0C19712g. KEGG R00569. Reaction included due to orthology and bidirectional BLAST with S. cerevisiae gene, added by getModelFromHomology
- CDP + TRX1 -> dCDP + H2O + TRX1 disulphide in the cytoplasm. ribonucleotide reductase (EC 1.17.4.1), encoded by YALI0B03630g or YALI0D03333g or YALI0F31735g. KEGG R02024.
- ATP + dCDP -> ADP + dCTP in the cytoplasm. nucleoside diphosphate kinase (EC 2.7.4.6), encoded by YALI0F09229g. KEGG R02326. Reaction included due to orthology with S. cerevisiae gene, added by getModelFromHomology
- ATP + IDP -> ADP + ITP in the cytoplasm. nucleoside diphosphate kinase (EC 2.7.4.6), encoded by YALI0F09229g. KEGG R00722. Reaction included due to orthology with S. cerevisiae gene, added by getModelFromHomology
- H2O + ITP -> H+ + IDP + phosphate in the cytoplasm. nucleoside triphosphatase (EC 3.6.1.5), encoded by YALI0C19712g. Reaction included due to orthology and bidirectional BLAST with S. cerevisiae gene, added by getModelFromHomology
- H2O + ITP -> diphosphate + H+ + IMP in the cytoplasm. Inosine 5'-triphosphate pyrophosphohydrolase (EC 3.6.1.19), encoded by YALI0B22924g. Reaction included from KEGG